One subsystem of bin42.fa_assembly.RAST.mdl (vicru93/Community-scale-metabolic-modelling-in-AD), a genome-scale metabolic model of an organism or community that the file does not name: 10 reactions and 15 genes.
The model file names no subsystems; reactions are grouped by the subsystem or pathway that their identifiers have in BiGG, VMH, KEGG or MetaCyc, so a group may be only a fragment of its pathway.

- H2O + Nicotinamide ribonucleotide → Phosphate + N-Ribosylnicotinamide in the cytosol. Nicotinamide ribonucleotide phosphohydrolase (EC 3.1.3.5), encoded by (bin42.fa_assembly.RAST.CDS.99 and bin42.fa_assembly.RAST.CDS.99_mRNA) or (bin42.fa_assembly.RAST.CDS.1596_mRNA and bin42.fa_assembly.RAST.CDS.1596). Rhea 30818, 30816; KEGG R02323; MetaNetX MNXR101970.
- Phosphate + N-Ribosylnicotinamide ⇌ H+ + Nicotinamide + Ribose 1-phosphate in the cytosol. N-Ribosylnicotinamide:orthophosphate ribosyltransferase (EC 2.4.2.1), encoded by bin42.fa_assembly.RAST.CDS.319_mRNA and bin42.fa_assembly.RAST.CDS.1273_mRNA and bin42.fa_assembly.RAST.CDS.1273 and bin42.fa_assembly.RAST.CDS.319. KEGG R02294; MetaNetX MNXR103048.
- Phosphate + Nicotinate D-ribonucleoside ⇌ H+ + Niacin + Ribose 1-phosphate in the cytosol. Nicotinate D-ribonucleoside:orthophosphate ribosyltransferase (EC 2.4.2.1), encoded by bin42.fa_assembly.RAST.CDS.319_mRNA and bin42.fa_assembly.RAST.CDS.1273_mRNA and bin42.fa_assembly.RAST.CDS.1273 and bin42.fa_assembly.RAST.CDS.319. KEGG R02295; MetaNetX MNXR102011.
- H2O + ATP + PRPP + Niacin → ADP + Phosphate + PPi + H+ + Nicotinate ribonucleotide in the cytosol. nicotinic acid mononucleotide pyrophosphorylase (EC 2.4.2.11, 6.3.4.21), encoded by bin42.fa_assembly.RAST.CDS.398_mRNA and bin42.fa_assembly.RAST.CDS.398. Rhea 36164, 13395; KEGG R01724.
- H2O + Nicotinate ribonucleotide → Phosphate + Nicotinate D-ribonucleoside in the cytosol. Nicotinate D-ribonucleotide phosphohydrolase (EC 3.1.3.5), encoded by (bin42.fa_assembly.RAST.CDS.99 and bin42.fa_assembly.RAST.CDS.99_mRNA) or (bin42.fa_assembly.RAST.CDS.1596_mRNA and bin42.fa_assembly.RAST.CDS.1596). Rhea 30938; KEGG R03346; MetaNetX MNXR102027.
- H2O + Nicotinamide ribonucleotide ⇌ NH3 + Nicotinate ribonucleotide in the cytosol. Nicotinamide-D-ribonucleotide amidohydrolase (EC 3.5.1.42), encoded by bin42.fa_assembly.RAST.CDS.1665. Rhea 12403, 12401; KEGG R02322; MetaNetX MNXR101969.
- PPi + Nicotinate ribonucleotide ⇌ PRPP + Niacin in the cytosol. Nicotinate D-ribonucleotide:diphosphate phosphoribosyltransferase (EC 2.4.2.11), encoded by bin42.fa_assembly.RAST.CDS.398_mRNA and bin42.fa_assembly.RAST.CDS.398. Rhea 13396, 36166; KEGG R01724; MetaNetX MNXR101910, MNXR101909.
- O2 + L-Aspartate → H2O2 + H+ + Iminoaspartate in the cytosol. L-aspartate:oxygen oxidoreductase (EC 1.4.3.16), encoded by bin42.fa_assembly.RAST.CDS.732_mRNA and bin42.fa_assembly.RAST.CDS.732. Rhea 25879, 25877; KEGG R00481; MetaNetX MNXR96094.
- ATP + NH3 + Deamido-NAD → NAD + PPi + AMP + 2 H+ in the cytosol. deamido-NAD+:ammonia ligase (AMP-forming) (EC 6.3.1.5, 6.3.5.1), encoded by bin42.fa_assembly.RAST.CDS.387 and bin42.fa_assembly.RAST.CDS.387_mRNA. Rhea 21191, 21189; KEGG R00189; MetaNetX MNXR101897.
- H2O + NADP → NAD + Phosphate in the cytosol. NADP+ 2'-phosphohydrolase (EC 3.1.3.2, 3.1.3.-), no gene assigned. Rhea 28051, 28053; KEGG R00118; MetaNetX MNXR101798.

Genes: bin42.fa_assembly.RAST.CDS.99, bin42.fa_assembly.RAST.CDS.99_mRNA, bin42.fa_assembly.RAST.CDS.1596_mRNA, bin42.fa_assembly.RAST.CDS.1596, bin42.fa_assembly.RAST.CDS.1665, bin42.fa_assembly.RAST.CDS.319_mRNA, bin42.fa_assembly.RAST.CDS.1273_mRNA, bin42.fa_assembly.RAST.CDS.1273, bin42.fa_assembly.RAST.CDS.319, bin42.fa_assembly.RAST.CDS.398_mRNA, bin42.fa_assembly.RAST.CDS.398, bin42.fa_assembly.RAST.CDS.732_mRNA, bin42.fa_assembly.RAST.CDS.732, bin42.fa_assembly.RAST.CDS.387, bin42.fa_assembly.RAST.CDS.387_mRNA

Subsystem: Nicotinate and nicotinamide metabolism